One subsystem of 449673.7 (emmamglass/ProbioticsAndWomensHealth), a genome-scale metabolic model of Bacteroides stercoris ATCC 43183: 4 reactions and 8 genes.
The model file names no subsystems; reactions are grouped by the subsystem or pathway that their identifiers have in BiGG, VMH, KEGG or MetaCyc, so a group may be only a fragment of its pathway.
The model names genes by KEGG entries, such as mbas:ALGA_3631. These are probably homologs, not this organism's own genes.

reaction | equation | compartment | EC | gene rule | PMID
ATP:carbamate phosphotransferase | Carbamate + ATP ⇌ ADP + Carbamoylphosphate | cytosol | 2.7.2.2 | mbas:ALGA_3631 or bsa:Bacsa_3558 or bhl:Bache_0155 or bun:Bun01g_28840 or haxi:HAALTHF_04080n | -
reduced ferredoxin:dinitrogen oxidoreductase (ATP-hydrolysing) | N2 + 16 H2O + 16 ATP + 8 Reducedferredoxin ⇌ 16 ADP + 16 Phosphate + 2 NH3 + 6 H+ + 8 Oxidizedferredoxin + H2 | cytosol | 1.18.6.1 | mvn:Mevan_1152 | -
ammonium-hydroxide:NADP+ oxidoreductase | Nitrite + 3 NADH + 4 H+ → NH4OH + H2O + 3 NAD | cytosol | 1.7.1.4 | dal:Dalk_2354 | -
Hydroxylamine Reductase (Nadh) | Hydroxylamine + NADH + 2 H+ → H2O + NAD + NH3 | cytosol | 1.7.1.10, 1.7.99.1 | mew:MSWAN_2151 | -

Genes: mbas:ALGA_3631, bsa:Bacsa_3558, bhl:Bache_0155, bun:Bun01g_28840, haxi:HAALTHF_04080n, mvn:Mevan_1152, dal:Dalk_2354, mew:MSWAN_2151

Subsystem: Nitrogen metabolism